Cardiolipin Biosynthesis CL(18:1(9Z)/22:5(7Z,10Z,13Z,16Z,19Z)/16:0/18:2(9Z,12Z)) (SMP0216093)

Organism: Homo sapiens
Category: Metabolite Pathway / Metabolic

Description:
Cardiolipin (CL) is an important component of the inner mitochondrial membrane where it constitutes about 20% of the total lipid composition. It is essential for the optimal function of numerous enzymes that are involved in mitochondrial energy metabolism (Wikipedia). Cardiolipin biosynthesis occurs mainly in the mitochondria, but there also exists an alternative synthesis route for CDP-diacylglycerol that takes place in the endoplasmic reticulum. This second route may supplement this pathway. All membrane-localized enzymes are coloured dark green in the image. First, dihydroxyacetone phosphate (or glycerone phosphate) from glycolysis is used by the cytosolic enzyme glycerol-3-phosphate dehydrogenase [NAD(+)] to synthesize sn-glycerol 3-phosphate. Second, the mitochondrial outer membrane enzyme glycerol-3-phosphate acyltransferase esterifies an acyl-group to the sn-1 position of sn-glycerol 3-phosphate to form 1-acyl-sn-glycerol 3-phosphate (lysophosphatidic acid or LPA). Third, the enzyme 1-acyl-sn-glycerol-3-phosphate acyltransferase converts LPA into phosphatidic acid (PA or 1,2-diacyl-sn-glycerol 3-phosphate) by esterifying an acyl-group to the sn-2 position of the glycerol backbone. PA is then transferred to the inner mitochondrial membrane to continue cardiolipin synthesis. Fourth, magnesium-dependent phosphatidate cytidylyltransferase catalyzes the conversion of PA into CDP-diacylglycerol. Fifth, CDP-diacylglycerol--glycerol-3-phosphate 3-phosphatidyltransferase synthesizes phosphatidylglycerophosphate (PGP). Sixth, phosphatidylglycerophosphatase and protein-tyrosine phosphatase dephosphorylates PGP to form phosphatidylglycerol (PG). Last, cardiolipin synthase catalyzes the synthesis of cardiolipin by transferring a phosphatidyl group from a second CDP-diacylglycerol to PG. It requires a divalent metal cation cofactor.

Proteins:
Glycerol-3-phosphate dehydrogenase [NAD(+)], cytoplasmic (GPD1, P21695); 1-Acyl-sn-glycerol-3-phosphate acyltransferase epsilon (AGPAT5, Q9NUQ2); Phosphatidate cytidylyltransferase 2 (CDS2, O95674); CDP-diacylglycerol--glycerol-3-phosphate 3-phosphatidyltransferase, mitochondrial (PGS1, Q32NB8); Phosphatidylglycerophosphatase and protein-tyrosine phosphatase 1 (PTPMT1, Q8WUK0); Cardiolipin synthase (CRLS1, Q9UJA2); Glycerol-3-phosphate acyltransferase

Genes in the diagram:
GPAM

Metabolites:
CDP-DG(16:0/18:2(9Z,12Z)); CDP-DG(18:1(9Z)/22:5(7Z,10Z,13Z,16Z,19Z)); Clupanodonoyl-CoA; Coenzyme A; Cytidine monophosphate; Cytidine triphosphate; Dihydroxyacetone phosphate; Glycerol 3-phosphate; Hydrogen Ion; LysoPA(18:1(9Z)/0:0); NAD; NADH; Oleoyl-CoA; PA(18:1(9Z)/22:5(7Z,10Z,13Z,16Z,19Z)); PG(16:0/16:0); PGP(18:1(9Z)/22:5(7Z,10Z,13Z,16Z,19Z)); Phosphate; Pyrophosphate; Water

Reactions among these elements:
1. Dihydroxyacetone phosphate + NADH => Glycerol 3-phosphate + NAD; catalyst: Glycerol-3-phosphate dehydrogenase [NAD(+)], cytoplasmic (GPD1)
2. Oleoyl-CoA + Glycerol 3-phosphate => Coenzyme A + LysoPA(18:1(9Z)/0:0); catalyst: Glycerol-3-phosphate acyltransferase (GPAM), glycerol-3-phosphate acyltransferase
3. LysoPA(18:1(9Z)/0:0) + Clupanodonoyl-CoA => PA(18:1(9Z)/22:5(7Z,10Z,13Z,16Z,19Z)) + Coenzyme A; catalyst: 1-Acyl-sn-glycerol-3-phosphate acyltransferase epsilon (AGPAT5)
4. Cytidine triphosphate + PA(18:1(9Z)/22:5(7Z,10Z,13Z,16Z,19Z)) => Pyrophosphate + CDP-DG(18:1(9Z)/22:5(7Z,10Z,13Z,16Z,19Z)); catalyst: Phosphatidate cytidylyltransferase 2 (CDS2)
5. CDP-DG(18:1(9Z)/22:5(7Z,10Z,13Z,16Z,19Z)) + Glycerol 3-phosphate => PGP(18:1(9Z)/22:5(7Z,10Z,13Z,16Z,19Z)) + Cytidine monophosphate; catalyst: CDP-diacylglycerol--glycerol-3-phosphate 3-phosphatidyltransferase, mitochondrial (PGS1)

References:
PMID 16678169, PMID 21173190, PMID 22409430, PMID 16460752, PMID 24549054, PMID 7772607, PMID 14702039, PMID 17974005